# Cardiolipin Biosynthesis CL(10:0/16:1(9Z)/18:1(9Z)/20:1(13Z)) (PW005548)

Organism: Saccharomyces cerevisiae S288C
Source: YMDB

## Proteins
Probable 1-acyl-sn-glycerol-3-phosphate acyltransferase (SLC1, YDL052C, P33333); Glycerol-3-phosphate O-acyltransferase 1 (GPT1, YBL011W, P32784); Glycerol-3-phosphate O-acyltransferase 2 (GPT2, YKR067W, P36148); Lysophospholipid acyltransferase (ALE1, YOR175C, Q08548); CDP-diacylglycerol--glycerol-3-phosphate 3-phosphatidyltransferase (PGS1, YCL004W, P25578); Phosphatidate cytidylyltransferase (CDS1, YBR029C, P38221); Cardiolipin synthase (CRD1, YDL142C, Q07560); Lipase 5 (TGL5, YOR081C, Q12043); Lipase 4 (TGL4, YKR089C, P36165); Phosphatidylglycerophosphatase GEP4, mitochondrial (GEP4, YHR100C, P38812); Taz1p (N1NWI7); Cld1p (N1P9W4); Mitochondrial distribution and morphology protein 35 (MDM35, YKL053C-A, O60200); Mitochondrial distribution and morphology protein 10 (MDM10, YAL010C, P18409); Maintenance of mitochondrial morphology protein 1 (MMM1, YLL006W, P41800); Mitochondrial distribution and morphology protein 34 (MDM34, YGL219C, P53083); Phosphatidate cytidylyltransferase, mitochondrial (TAM41, YGR046W, P53230); Protein UPS1, mitochondrial (UPS1, YLR193C, Q05776); Lysophosphatidic acid:oleoyl-CoA acyltransferase 1 (LOA1, YPR139C, Q06508); Mitochondrial distribution and morphology protein 12 (MDM12, YOL009C, Q92328)

## Metabolites
Coenzyme A; Glycerol 3-phosphate; Pyrophosphate; LPA(16:0/0:0); Cytidine triphosphate; Palmityl-CoA; Dihydroxyacetone phosphate; Cytidine monophosphate; NADPH; NADP; hexadec-2-enoyl-CoA; palmitoyl-CoA; hydron; water; phosphate; PA(16:0/16:1(9Z)); CL(10:0/16:1(9Z)/18:1(9Z)/20:1(13Z)); 1-MLCL(0:0/10:0/16:1(9Z)/18:1(9Z)); 2-MLCL(10:0/16:1(9Z)/18:1(9Z)/0:0); CDP-DG(10:0/16:1(9Z)); CDP-DG(18:1(9Z)/20:1(13Z)); PA(10:0/16:1(9Z)); PGP(16:0/16:0); PG(16:0/16:0); Glycerone phosphate

## Reactions of these enzymes among the pathway's metabolites
1. PA(10:0/16:1(9Z)) + Hydrogen Ion + Cytidine triphosphate => Pyrophosphate + CDP-DG(10:0/16:1(9Z)); enzyme: Phosphatidate cytidylyltransferase (CDS1), Phosphatidate cytidylyltransferase, mitochondrial (TAM41)
2. CDP-DG(10:0/16:1(9Z)) + Glycerol 3-phosphate => PGP(16:0/16:0) + Hydrogen Ion + Cytidine monophosphate; enzyme: CDP-diacylglycerol--glycerol-3-phosphate 3-phosphatidyltransferase (PGS1)
3. PGP(16:0/16:0) + water => phosphate + PG(16:0/16:0); enzyme: Phosphatidylglycerophosphatase GEP4, mitochondrial (GEP4)
4. PG(16:0/16:0) + CDP-DG(18:1(9Z)/20:1(13Z)) => Cytidine monophosphate + Hydrogen Ion + CL(10:0/16:1(9Z)/18:1(9Z)/20:1(13Z)); enzyme: Cardiolipin synthase (CRD1)
5. CL(10:0/16:1(9Z)/18:1(9Z)/20:1(13Z)) => 1-MLCL(0:0/10:0/16:1(9Z)/18:1(9Z)); enzyme: Cld1p (N1P9W4)
6. 2-MLCL(10:0/16:1(9Z)/18:1(9Z)/0:0) => CL(10:0/16:1(9Z)/18:1(9Z)/20:1(13Z)); enzyme: Taz1p (N1NWI7)